Nostoc-punctiforme (paromita98/RECONSTRUCTION-OF-GENOME-SCALE-METABOLIC-MODEL): L-proline biosynthesis I
Organism: Nostoc punctiforme
9 reactions and 3 genes.

1. ATP:L-glutamate 5-phosphotransferase (rxn00179_c0), EC 2.7.2.11
   ATP + L-Glutamate <-> ADP + L-Glutamyl 5-phosphate  (cytosol)
   Genes: NC_010628_1_412927_414012
   KEGG R00239; MetaNetX MNXR100277

2. L-glutamate-5-semialdehyde:NADP+ 5-oxidoreductase (phosphorylating) (rxn02373_c0), EC 1.2.1.41
   H+ + NADPH + L-Glutamyl 5-phosphate -> Phosphate + NADP + L-Glutamate5-semialdehyde  (cytosol)
   Genes: NC_010628_1_352555_351392 or NC_010628_1_7987664_7986456
   KEGG R03313; MetaNetX MNXR99896

3. L-glutamate 5-semialdehyde dehydratase (spontaneous) (rxn02374_c0)
   L-Glutamate5-semialdehyde -> H2O + H+ + 1-Pyrroline-5-carboxylate  (cytosol)
   KEGG R03314; MetaNetX MNXR99897

4. L-Proline:NAD+ 5-oxidoreductase (rxn00929_c0), EC 1.5.1.2
   2 H+ + NADH + 1-Pyrroline-5-carboxylate -> NAD + L-Proline  (cytosol)
   KEGG R01248; MetaNetX MNXR102303

5. proline oxidase (rxn13741_c0), EC 1.5.1.2
   L-Proline + Ubiquinone-8 -> H+ + 1-Pyrroline-5-carboxylate + Ubiquinol-8  (cytosol)

6. L-Proline:NADP+ 5-oxidoreductase (rxn00931_c0), EC 1.5.1.2
   2 H+ + NADPH + 1-Pyrroline-5-carboxylate -> NADP + L-Proline  (cytosol)
   KEGG R01251; MetaNetX MNXR102302

7. trans-4-Hydroxy-L-proline:NAD+ 5-oxidoreductase (rxn02356_c0), EC 1.5.1.2
   NAD + trans-4-Hydroxy-L-proline -> 2 H+ + NADH + 3-Hydroxy-L-1-pyrroline-5-carboxylate  (cytosol)
   KEGG R03291; MetaNetX MNXR100698

8. trans-4-Hydroxy-L-proline:NADP+ 5-oxidoreductase (rxn02358_c0), EC 1.5.1.2
   NADP + trans-4-Hydroxy-L-proline -> 2 H+ + NADPH + 3-Hydroxy-L-1-pyrroline-5-carboxylate  (cytosol)
   KEGG R03293; MetaNetX MNXR100699

9. (S)-4-Amino-5-oxopentanoate:NADP+ 5-oxidoreductase (rxn02990_c0), EC 1.2.1.41
   NADPH + L-Glutamyl 1-phosphate -> Phosphate + NADP + L-Glutamate1-semialdehyde  (cytosol)
   Genes: NC_010628_1_352555_351392 or NC_010628_1_7987664_7986456

Genes: NC_010628_1_412927_414012, NC_010628_1_352555_351392, NC_010628_1_7987664_7986456